One subsystem of AGORA2 Clostridium sp AT4, a genome-scale metabolic model of Clostridium sp AT4, version 2.01: 4 reactions and 5 genes.

1. N-acetylglutamate synthase, EC 2.3.1.1
   Acetyl-CoA + L-glutamate → N-acetyl-L-glutamate(2-) + CoA + H+  (cytosol)
   Genes: BN3656_RS02030 or (BN3656_RS13140 or BN3656_RS14075)

2. N-acetyl-g-glutamyl-phosphate reductase, EC 1.2.1.38
   2-acetamido-5-oxopentanoate + NADP+ + phosphate ⇌ N-acetyl-L-gamma-glutamyl phosphate(3-) + H+ + NADPH  (cytosol)
   Genes: BN3656_RS02020

3. L-Glutamate 5-Semialdehyde Dehydratase (Spontaneous)
   L-Glutamate 5-semialdehyde → 1-Pyrroline-5-carboxylate + H2O + H+  (cytosol)

4. Ornithine Decarboxylase, EC 4.1.1.17
   H+ + Ornithine → CO2 + Putrescine  (cytosol)
   Genes: BN3656_RS00775

Genes: BN3656_RS02030, BN3656_RS13140, BN3656_RS14075, BN3656_RS02020, BN3656_RS00775

Subsystem: Urea cycle